Exchange and demand reactions in Streptococcus sanguinis SK36
Subsystem of EMBL GEMs Streptococcus sanguinis SK36, a genome-scale metabolic model of Streptococcus sanguinis SK36. It holds 141 reactions.

Boundary reactions, extracellular space, both ways: (R)-Propane-1,2-diol; (S)-Propane-1,2-diol; D-Glucose; H2O; 1,4-alpha-D-glucan; 2',3'-Cyclic AMP; 2',3'-Cyclic CMP; 2',3'-Cyclic GMP; 2',3'-Cyclic UMP; Meso-2,6-Diaminoheptanedioate; H+; Bicarbonate; 2 Hydroxymethyl phenol; 2-Phosphoglycolate; L-Leucine; 3'-AMP; 3'-cmp; 3'-GMP; L-alanine-D-glutamate-meso-2,6-diaminoheptanedioate; 3'-UMP; 4-Hydroxybenzaldehyde; 4-Hydroxybenzoate; L-Alanine; Chloride; L-alanine-D-glutamate-meso-2,6-diaminoheptanedioate-D-alanine; L Arabinitol; Acetaldehyde; Choline; N-Acetylneuraminate; Phosphate; Riboflavin; Adenosine; Ammonium; Adenine; L-Malate; D-Alanyl-D-alanine; D-Alanine; L-Glutamine; L-Serine; L-Threonine; L-Arginine; Cys-Gly; Maltose; Maltotriose; N-Acetyl-D-glucosamine(anhydrous)N-Acetylmuramic acid; D Arabinose; Fe3+; Arbutin; L-Lysine; Ornithine; L-Ascorbate; Potassium; L-Proline; Cellobiose; Methanol; Alpha Methyl D glucoside; Beta Methylglucoside; Butanesulfonate; Benzaldehyde; Benzoate; Calcium; Magnesium; Mn2+; Co2+; Zinc; Succinate; Formate; CO2; L-Carnitine; Cu2+; O2; L-Cystathionine; L-Glutamate; Cytidine; Ethanolamine; Fe2+; Enterochelin; Fe-enterobactin; D-Fructose; Galactitol; D-Glucosamine; Reduced glutathione; D-Glyceraldehyde; Glycine betaine; Glycolate; Glycerol; Guanosine; Oxidized glutathione; Hydrogen peroxide; Hydrogen sulfide; Protoheme; L-Histidine; 4-Hydroxyphenylacetate; Hydroquinone; L-Isoleucine; Lactose; L-Lactate; Two linked disacharide pentapeptide murein units (uncrosslinked, middle of chain); Two disacharide linked murein units, pentapeptide crosslinked tetrapeptide (A2pm->D-ala) (middle of chain); Two disacharide linked murein units, pentapeptide corsslinked tripeptide (A2pm->A2pm) (middle of chain); Three linked disacharide pentapeptide murein units (uncrosslinked, middle of chain); Three disacharide linked murein units (pentapeptide crosslinked tetrapeptide (A2pm->D-ala) tetrapeptide corsslinked tetrapeptide (A2pm->D-ala)) (middle of chain); Two disacharide linked murein units, tetrapeptide corsslinked tetrapeptide (A2pm->D-ala) (middle of chain); Three disacharide linked murein units (tetrapeptide crosslinked tetrapeptide (A2pm->D-ala) & tetrapeptide corsslinked tetrapeptide (A2pm->D-ala)) (middle of chain); Two linked disacharide pentapeptide and tetrapeptide murein units (uncrosslinked, middle of chain); Two linked disacharide tetrapeptide murein units (uncrosslinked, middle of chain); Two linked disacharide tetrapeptide and tripeptide murein units (uncrosslinked, middle of chain); Two linked disacharide pentapeptide and tripeptide murein units (uncrosslinked, middle of chain); L-Methionine; Undecaprenyl-diphospho-N-acetylmuramoyl-(N-acetylglucosamine)-L-ala-D-glu-meso-2,6-diaminopimeloyl-D-ala-D-ala; Undecaprenyl diphosphate; NMN; Nicotinamide; Nitrite; UMP; Uridine; Undecaprenyl diphosphate galactose-rhamnose-mannose-abequose-acetyl; Phenylacetic acid; Phthiocerol dimycocerosate A (Mtb); (R)-Pantothenate; Putrescine; Pullulan (n=1200 repeat units, alpha-1,4 and alph-1,6 bounds); L-Valine; Raffinose; Ribitol; Spermidine; Urea; Salicin; Sulfur; Sucrose; Tetrathionate; Thiamin; Trimethylamine; Trimethylamine N-oxide; Trehalose; Undecaprenyl phosphate; Uracil; L-Xylulose.

Boundary reactions, cytosol, leaves the system: 5'-deoxyribose; 4-hydroxy-5-methyl-3(2H)-furanone; Lipoate (protein bound).